One subsystem of Lactobacillus casei CRF28 (Tjmoutinho/Lactobacillus), a genome-scale metabolic model of Lacticaseibacillus casei CRF28: 3 reactions and 4 genes.
The model file names no subsystems; reactions are grouped by the subsystem or pathway that their identifiers have in BiGG, VMH, KEGG or MetaCyc, so a group may be only a fragment of its pathway.

1. N-Acetyl-beta-alanine amidohydrolase, EC 3.5.1.21
   H2O + N-Acetyl-beta-alanine <=> Acetate + beta-Alanine  (cytosol)
   Genes: 1051654_._3_._peg_._174 or 1051654_._3_._peg_._1904

2. 3-aminopropanal:NAD+ oxidoreductase, EC 1.2.1.-, 1.2.1.19, 1.2.1.3
   NADH + 2 H+ + beta-Alanine <=> H2O + NAD + 3-Aminopropanal  (cytosol)
   Genes: 1051654_._3_._peg_._2546

3. beta-alanyl-CoA ammonia-lyase (acryloyl-CoA-forming), EC 4.3.1.6
   beta-Alanyl-CoA <=> NH3 + Acrylyl-CoA  (cytosol)
   Genes: 1051654_._3_._peg_._3000

Subsystem: beta-Alanine metabolism